One subsystem of Path2Models BMID000000141445, a genome-scale metabolic model of Rhodobacter sphaeroides (strain ATCC 17029 / ATH 2.4.9): 14 reactions and 18 genes.
The model assigns no subsystems; reactions are grouped by the KEGG pathway of their KEGG reaction, so a group may be only a fragment of its pathway. Arrows are two-way because the pipeline did not curate directions.

reaction | equation | compartment | EC | gene rule | PMID
ATP:FMN adenylyltransferase | H(+) + ATP + flavin mononucleotide ⇌ diphosphate(3-) + FAD | intracellular | 2.7.7.2 | Rsph17029_0979 or MetaCyc_GHC8_998_MONOMER | -
GTP 7,8-8,9-dihydrolase (diphosphate-forming) | 3 H2O + GTP ⇌ 2 H(+) + diphosphate(3-) + formate + 2,5-diamino-4-hydroxy-6-(5-phosphonatoribosylamino)pyrimidine(3-) | intracellular | 3.5.4.25 | Rsph17029_2414 or Rsph17029_2504 or MetaCyc_GHC8_512_MONOMER or MetaCyc_GHC8_2543_MONOMER | -
2,5-Diamino-6-hydroxy-4-(5-phosphoribosylamino)-pyrimidine 2-aminohydrolase | H(+) + H2O + 2,5-diamino-4-hydroxy-6-(5-phosphonatoribosylamino)pyrimidine(3-) ⇌ NH4(+) + 5-amino-6-(5-phospho-D-ribosylamino)uracil | intracellular | 3.5.4.26 | Rsph17029_2046 or MetaCyc_GHC8_2079_MONOMER | -
5-amino-6-(5-phosphoribitylamino)uracil:NADP+ 1'-oxidoreductase | H(+) + 5-amino-6-(5-phospho-D-ribosylamino)uracil + NADPH ⇌ 5-amino-6-(5-phospho-D-ribitylamino)uracil + NADP(+) | intracellular | 1.1.1.193 | Rsph17029_2046 or MetaCyc_GHC8_2079_MONOMER | -
R07280 | 5-amino-6-(D-ribitylamino)uracil + phosphate ⇌ 5-amino-6-(5-phospho-D-ribitylamino)uracil + H2O | intracellular | 3.1.3.- | - | -
FMNH2:NADP+ oxidoreductase | 2 H(+) + flavin mononucleotide + NADPH ⇌ FMNH2 + NADP(+) | intracellular | 1.5.1.-, 1.5.1.29, 1.5.1.38, 1.5.1.39 | MetaCyc_GHC8_3863_MONOMER or MetaCyc_GHC8_1411_MONOMER | -
R09083 | 5,6-dimethylbenzimidazole + H2O + D-erythrose 4-phosphate(2-) ⇌ FMNH2 + dioxygen | intracellular | 1.14.99.40 | Rsph17029_3956 | -
FMNH2:NAD+ oxidoreductase | 2 H(+) + NADH(2-) + flavin mononucleotide ⇌ FMNH2 + NAD(+) | intracellular | 1.5.1.-, 1.5.1.29, 1.5.1.39, 1.5.1.41, 1.5.1.42 | MetaCyc_GHC8_3463_MONOMER or MetaCyc_GHC8_1518_MONOMER | -
D-ribulose 5-phosphate formate-lyase (L-3,4-dihydroxybutan-2-one 4-phosphate-forming) | H(+) + 1-deoxy-L-glycero-tetrulose 4-phosphate + formate ⇌ D-ribulose 5-phosphate(2-) | intracellular | 4.1.99.12 | Rsph17029_2414 or Rsph17029_2504 or MetaCyc_GHC8_2453_MONOMER | -
ATP:riboflavin 5'-phosphotransferase | H(+) + flavin mononucleotide + ADP ⇌ riboflavin + ATP | intracellular | 2.7.1.26 | Rsph17029_0979 or MetaCyc_GHC8_998_MONOMER | -
6,7-Dimethyl-8-(1-D-ribityl)lumazine:6,7-dimethyl-8-(1-D-ribityl)lumazine 2,3-butanediyltransferase | H(+) + riboflavin + 5-amino-6-(D-ribitylamino)uracil ⇌ H(+) + 2 6,7-dimethyl-8-(1-D-ribityl)lumazine | intracellular | 2.5.1.9 | Rsph17029_2417 or MetaCyc_GHC8_2456_MONOMER | -
5-amino-6-(D-ribitylamino)uracil butanedionetransferase | H(+) + 6,7-dimethyl-8-(1-D-ribityl)lumazine + 2 H2O + phosphate ⇌ H(+) + 1-deoxy-L-glycero-tetrulose 4-phosphate + 5-amino-6-(D-ribitylamino)uracil | intracellular | 2.5.1.78, 2.5.1.9 | Rsph17029_2413 or MetaCyc_GHC8_2452_MONOMER | -
CTP:riboflavin 5'-phosphotransferase | H(+) + CDP + flavin mononucleotide ⇌ riboflavin + CTP(3-) | intracellular | 2.7.1.161 | Rsph17029_0979 | -
GTP 8,9-hydrolase (phosphate-forming) | 3 H2O + GTP ⇌ 2 H(+) + 2-amino-5-formylamino-6-(1-D-ribosylamino)pyrimidin-4(3H)-one 5'-phosphate + 2 phosphate | intracellular | 3.5.4.29 | MetaCyc_GHC8_512_MONOMER | -

Genes: Rsph17029_2414, Rsph17029_2504, MetaCyc_GHC8_2453_MONOMER, Rsph17029_0979, MetaCyc_GHC8_998_MONOMER, MetaCyc_GHC8_512_MONOMER, MetaCyc_GHC8_2543_MONOMER, Rsph17029_2046, MetaCyc_GHC8_2079_MONOMER, Rsph17029_2413, MetaCyc_GHC8_2452_MONOMER, Rsph17029_2417, MetaCyc_GHC8_2456_MONOMER, Rsph17029_3956, MetaCyc_GHC8_3463_MONOMER, MetaCyc_GHC8_1518_MONOMER, MetaCyc_GHC8_3863_MONOMER, MetaCyc_GHC8_1411_MONOMER

Subsystem: Riboflavin metabolism